Path2Models BMID000000142034: alpha-Linolenic acid metabolism
Organism: Pseudomonas putida (strain W619)
13 reactions and 18 genes.
The model assigns no subsystems; reactions are grouped by the KEGG pathway of their KEGG reaction, so a group may be only a fragment of its pathway. Arrows are two-way because the pipeline did not curate directions.

1. R07896 (MNXR60557_i), EC 1.3.3.6
   FADH2 + OPC4-trans-2-enoyl-CoA <=> OPC4-CoA + FAD  (intracellular)
   Genes: PputW619_4651

2. R07895 (MNXR17654_i), EC 2.3.1.16
   CoA + OPC6-3-ketoacyl-CoA <=> acetyl-CoA(4-) + OPC4-CoA  (intracellular)
   Genes: PputW619_1653 or PputW619_2629 or MetaCyc_GHHJ_1028_MONOMER or MetaCyc_GHHJ_1692_MONOMER or MetaCyc_GHHJ_2673_MONOMER

3. R07899 (MNXR17658_i), EC 2.3.1.16
   CoA + OPC4-3-ketoacyl-CoA <=> acetyl-CoA(4-) + jasmonoyl-CoA  (intracellular)
   Genes: PputW619_1653 or PputW619_2629 or MetaCyc_GHHJ_1028_MONOMER or MetaCyc_GHHJ_1692_MONOMER or MetaCyc_GHHJ_2673_MONOMER

4. R07902 (MNXR60559_i), EC 3.1.2.20, 3.2.1.-
   H2O + jasmonoyl-CoA <=> H(+) + CoA + (+)-7-iso-jasmonate  (intracellular)
   Genes: MetaCyc_GHHJ_1793_MONOMER

5. R07891 (MNXR17650_i), EC 2.3.1.16
   CoA + OPC8-3-ketoacyl-CoA <=> acetyl-CoA(4-) + OPC6-CoA  (intracellular)
   Genes: PputW619_1653 or PputW619_2629 or MetaCyc_GHHJ_1028_MONOMER or MetaCyc_GHHJ_1692_MONOMER or MetaCyc_GHHJ_2673_MONOMER

6. R07892 (MNXR60556_i), EC 1.3.3.6
   FADH2 + OPC6-trans-2-enoyl-CoA <=> OPC6-CoA + FAD  (intracellular)
   Genes: PputW619_4651

7. R07888 (MNXR60555_i), EC 1.3.3.6
   FADH2 + OPC8-trans-2-enoyl-CoA <=> OPC8-CoA + FAD  (intracellular)
   Genes: PputW619_4651

8. R07890 (MNXR17649_i), EC 1.1.1.211, 1.1.1.35
   H(+) + NADH(2-) + OPC8-3-ketoacyl-CoA <=> OPC8-3-hydroxyacyl-CoA + NAD(+)  (intracellular)
   Genes: MetaCyc_GHHJ_1738_MONOMER or MetaCyc_GHHJ_4595_MONOMER or MetaCyc_GHHJ_4989_MONOMER

9. R07889 (MNXR17648_i), EC 4.2.1.17, 4.2.1.74
   H2O + OPC8-trans-2-enoyl-CoA <=> OPC8-3-hydroxyacyl-CoA  (intracellular)
   Genes: MetaCyc_GHHJ_1065_MONOMER or MetaCyc_GHHJ_1475_MONOMER or MetaCyc_GHHJ_1885_MONOMER or MetaCyc_GHHJ_2670_MONOMER or MetaCyc_GHHJ_2683_MONOMER or MetaCyc_GHHJ_2928_MONOMER or MetaCyc_GHHJ_3387_MONOMER or MetaCyc_GHHJ_3505_MONOMER

10. R07894 (MNXR17653_i), EC 1.1.1.211, 1.1.1.35
   H(+) + NADH(2-) + OPC6-3-ketoacyl-CoA <=> OPC6-3-hydroxyacyl-CoA + NAD(+)  (intracellular)
   Genes: MetaCyc_GHHJ_1738_MONOMER or MetaCyc_GHHJ_4595_MONOMER or MetaCyc_GHHJ_4989_MONOMER

11. R07893 (MNXR17652_i), EC 4.2.1.17, 4.2.1.74
   H2O + OPC6-trans-2-enoyl-CoA <=> OPC6-3-hydroxyacyl-CoA  (intracellular)
   Genes: MetaCyc_GHHJ_1065_MONOMER or MetaCyc_GHHJ_1475_MONOMER or MetaCyc_GHHJ_1885_MONOMER or MetaCyc_GHHJ_2670_MONOMER or MetaCyc_GHHJ_2683_MONOMER or MetaCyc_GHHJ_2928_MONOMER or MetaCyc_GHHJ_3387_MONOMER or MetaCyc_GHHJ_3505_MONOMER

12. R07898 (MNXR17657_i), EC 1.1.1.211, 1.1.1.35
   H(+) + NADH(2-) + OPC4-3-ketoacyl-CoA <=> OPC4-3-hydroxyacyl-CoA + NAD(+)  (intracellular)
   Genes: MetaCyc_GHHJ_1738_MONOMER or MetaCyc_GHHJ_4595_MONOMER or MetaCyc_GHHJ_4989_MONOMER

13. R07897 (MNXR17656_i), EC 4.2.1.17, 4.2.1.74
   H2O + OPC4-trans-2-enoyl-CoA <=> OPC4-3-hydroxyacyl-CoA  (intracellular)
   Genes: MetaCyc_GHHJ_1065_MONOMER or MetaCyc_GHHJ_1475_MONOMER or MetaCyc_GHHJ_1885_MONOMER or MetaCyc_GHHJ_2670_MONOMER or MetaCyc_GHHJ_2683_MONOMER or MetaCyc_GHHJ_2928_MONOMER or MetaCyc_GHHJ_3387_MONOMER or MetaCyc_GHHJ_3505_MONOMER